A KEGG organism pathway
Organism: Rhizorhabdus dicambivorans (Prokaryotes > Bacteria > Alphaproteobacteria > Rhizorhabdus)
The steps and any description are KEGG's general ones. This genome's genes are matched to them by orthology.

Reaction sequence 1
1) Pyruvate => (S)-2-Acetolactate. (S)-2-Acetolactate + CO2 <=> 2 Pyruvate (R00226, EC 2.2.1.6). Catalysed by acetolactate synthase I/II/III large subunit: CMV14_04995, CMV14_07060, CMV14_11915, CMV14_14050, CMV14_15860, ilvB (CMV14_17565), CMV14_19575; acetolactate synthase I/III small subunit: CMV14_11910.
2) (S)-2-Acetolactate <=> 3-Hydroxy-3-methyl-2-oxobutanoic acid (R05071, EC 1.1.1.86). Catalysed by ketol-acid reductoisomerase: CMV14_11905.
3) 3-Hydroxy-3-methyl-2-oxobutanoic acid => (R)-2,3-Dihydroxy-3-methylbutanoate. (R)-2,3-Dihydroxy-3-methylbutanoate + NADP+ <=> 3-Hydroxy-3-methyl-2-oxobutanoic acid + NADPH + H+ (R04440, EC 1.1.1.86). Catalysed by ketol-acid reductoisomerase: CMV14_11905.
Alternative to steps 2-3: (S)-2-Acetolactate => (R)-2,3-Dihydroxy-3-methylbutanoate. (R)-2,3-Dihydroxy-3-methylbutanoate + NADP+ <=> (S)-2-Acetolactate + NADPH + H+ (R04439, EC 1.1.1.86). Catalysed by ketol-acid reductoisomerase: CMV14_11905.
4) (R)-2,3-Dihydroxy-3-methylbutanoate => 3-Methyl-2-oxobutanoic acid. (R)-2,3-Dihydroxy-3-methylbutanoate <=> 3-Methyl-2-oxobutanoic acid + H2O (R04441, EC 4.2.1.9). Catalysed by dihydroxy-acid dehydratase: CMV14_09745, CMV14_15275.
5) 3-Methyl-2-oxobutanoic acid <=> L-Valine. L-Valine + 2-Oxoglutarate <=> 3-Methyl-2-oxobutanoic acid + L-Glutamate (R01214, EC 2.6.1.42). Catalysed by branched-chain amino acid aminotransferase: CMV14_06565.
6) New starting compound: 2-Oxobutanoate => (S)-2-Aceto-2-hydroxybutanoate. Pyruvate + 2-Oxobutanoate <=> (S)-2-Aceto-2-hydroxybutanoate + CO2 (R08648, EC 2.2.1.6). Catalysed by acetolactate synthase I/II/III large subunit: CMV14_04995, CMV14_07060, CMV14_11915, CMV14_14050, CMV14_15860, ilvB, CMV14_19575; acetolactate synthase I/III small subunit: CMV14_11910.
7) (S)-2-Aceto-2-hydroxybutanoate <=> (R)-3-Hydroxy-3-methyl-2-oxopentanoate (R05069, EC 1.1.1.86). Catalysed by ketol-acid reductoisomerase: CMV14_11905.
8) (R)-3-Hydroxy-3-methyl-2-oxopentanoate => (R)-2,3-Dihydroxy-3-methylpentanoate. (R)-2,3-Dihydroxy-3-methylpentanoate + NADP+ <=> (R)-3-Hydroxy-3-methyl-2-oxopentanoate + NADPH + H+ (R05068, EC 1.1.1.86). Catalysed by ketol-acid reductoisomerase: CMV14_11905.
9) (R)-2,3-Dihydroxy-3-methylpentanoate => (S)-3-Methyl-2-oxopentanoic acid. (R)-2,3-Dihydroxy-3-methylpentanoate <=> (S)-3-Methyl-2-oxopentanoic acid + H2O (R05070, EC 4.2.1.9). Catalysed by dihydroxy-acid dehydratase: CMV14_09745, CMV14_15275.
10) (S)-3-Methyl-2-oxopentanoic acid <=> L-Isoleucine. L-Isoleucine + 2-Oxoglutarate <=> (S)-3-Methyl-2-oxopentanoic acid + L-Glutamate (R02199, EC 2.6.1.42). Catalysed by branched-chain amino acid aminotransferase: CMV14_06565.

Reaction sequence 2
1) L-Aspartate => 4-Phospho-L-aspartate. ATP + L-Aspartate <=> ADP + 4-Phospho-L-aspartate (R00480, EC 2.7.2.4). Catalysed by aspartate kinase: CMV14_17695.
2) 4-Phospho-L-aspartate => L-Aspartate 4-semialdehyde. L-Aspartate 4-semialdehyde + Orthophosphate + NADP+ <=> 4-Phospho-L-aspartate + NADPH + H+ (R02291, EC 1.2.1.11). Catalysed by aspartate-semialdehyde dehydrogenase: CMV14_02420.
3) L-Aspartate 4-semialdehyde => (2S,4S)-4-Hydroxy-2,3,4,5-tetrahydrodipicolinate. L-Aspartate 4-semialdehyde + Pyruvate <=> (2S,4S)-4-Hydroxy-2,3,4,5-tetrahydrodipicolinate + H2O (R10147, EC 4.3.3.7). Catalysed by 4-hydroxy-tetrahydrodipicolinate synthase: CMV14_12430.
4) (2S,4S)-4-Hydroxy-2,3,4,5-tetrahydrodipicolinate => 2,3,4,5-Tetrahydrodipicolinate. 2,3,4,5-Tetrahydrodipicolinate + NAD+ + H2O <=> (2S,4S)-4-Hydroxy-2,3,4,5-tetrahydrodipicolinate + NADH + H+ (R04198, EC 1.17.1.8). Catalysed by 4-hydroxy-tetrahydrodipicolinate reductase: CMV14_11790. Alternatively: 2,3,4,5-Tetrahydrodipicolinate + NADP+ + H2O <=> (2S,4S)-4-Hydroxy-2,3,4,5-tetrahydrodipicolinate + NADPH + H+ (R04199, EC 1.17.1.8). Catalysed by 4-hydroxy-tetrahydrodipicolinate reductase: CMV14_11790.
5) 2,3,4,5-Tetrahydrodipicolinate => N-Succinyl-2-L-amino-6-oxoheptanedioate. Succinyl-CoA + 2,3,4,5-Tetrahydrodipicolinate + H2O <=> CoA + N-Succinyl-2-L-amino-6-oxoheptanedioate (R04365, EC 2.3.1.117). Catalysed by 2,3,4,5-tetrahydropyridine-2,6-dicarboxylate N-succinyltransferase: dapD (CMV14_02225).
6) N-Succinyl-2-L-amino-6-oxoheptanedioate => N-Succinyl-LL-2,6-diaminoheptanedioate. N-Succinyl-LL-2,6-diaminoheptanedioate + 2-Oxoglutarate <=> N-Succinyl-2-L-amino-6-oxoheptanedioate + L-Glutamate (R04475, EC 2.6.1.17). Catalysed by acetylornithine/N-succinyldiaminopimelate aminotransferase: CMV14_07705; N-succinyldiaminopimelate aminotransferase: CMV14_15600.
7) N-Succinyl-LL-2,6-diaminoheptanedioate => LL-2,6-Diaminoheptanedioate. N-Succinyl-LL-2,6-diaminoheptanedioate + H2O <=> Succinate + LL-2,6-Diaminoheptanedioate (R02734, EC 3.5.1.18). Catalysed by succinyl-diaminopimelate desuccinylase: CMV14_06155.
8) LL-2,6-Diaminoheptanedioate <=> meso-2,6-Diaminoheptanedioate (R02735, EC 5.1.1.7). Catalysed by diaminopimelate epimerase: CMV14_02300.
9) meso-2,6-Diaminoheptanedioate => L-Lysine. meso-2,6-Diaminoheptanedioate <=> L-Lysine + CO2 (R00451, EC 4.1.1.20). Catalysed by diaminopimelate decarboxylase: lysA (CMV14_01890), CMV14_06355, CMV14_20360.

Reaction sequence 3
1) 5-Phospho-alpha-D-ribose 1-diphosphate => 1-(5-Phospho-D-ribosyl)-ATP. 1-(5-Phospho-D-ribosyl)-ATP + Diphosphate <=> ATP + 5-Phospho-alpha-D-ribose 1-diphosphate (R01071, EC 2.4.2.17). Catalysed by ATP phosphoribosyltransferase: CMV14_01610; ATP phosphoribosyltransferase regulatory subunit: CMV14_17105.
2) 1-(5-Phospho-D-ribosyl)-ATP => Phosphoribosyl-AMP. 1-(5-Phospho-D-ribosyl)-ATP + H2O <=> Phosphoribosyl-AMP + Diphosphate (R04035, EC 3.6.1.31). Catalysed by phosphoribosyl-ATP pyrophosphohydrolase: CMV14_03275.
3) Phosphoribosyl-AMP => 5-(5-Phospho-D-ribosylaminoformimino)-1-(5-phosphoribosyl)-imidazole-4-carboxamide. Phosphoribosyl-AMP + H2O <=> 5-(5-Phospho-D-ribosylaminoformimino)-1-(5-phosphoribosyl)-imidazole-4-carboxamide (R04037, EC 3.5.4.19). Catalysed by phosphoribosyl-AMP cyclohydrolase: CMV14_12085.
4) 5-(5-Phospho-D-ribosylaminoformimino)-1-(5-phosphoribosyl)-imidazole-4-carboxamide <=> N-(5'-Phospho-D-1'-ribulosylformimino)-5-amino-1-(5''-phospho-D-ribosyl)-4-imidazolecarboxamide (R04640, EC 5.3.1.16). Catalysed by phosphoribosylformimino-5-aminoimidazole carboxamide ribotide isomerase: hisA (CMV14_01425).
5) N-(5'-Phospho-D-1'-ribulosylformimino)-5-amino-1-(5''-phospho-D-ribosyl)-4-imidazolecarboxamide => D-erythro-1-(Imidazol-4-yl)glycerol 3-phosphate. N-(5'-Phospho-D-1'-ribulosylformimino)-5-amino-1-(5''-phospho-D-ribosyl)-4-imidazolecarboxamide + L-Glutamine <=> D-erythro-1-(Imidazol-4-yl)glycerol 3-phosphate + 1-(5'-Phosphoribosyl)-5-amino-4-imidazolecarboxamide + L-Glutamate (R04558, EC 4.3.2.10). Catalysed by imidazole glycerol-phosphate synthase subunit HisF: CMV14_01430; imidazole glycerol-phosphate synthase subunit HisH: CMV14_01420.
6) D-erythro-1-(Imidazol-4-yl)glycerol 3-phosphate => 3-(Imidazol-4-yl)-2-oxopropyl phosphate. D-erythro-1-(Imidazol-4-yl)glycerol 3-phosphate <=> 3-(Imidazol-4-yl)-2-oxopropyl phosphate + H2O (R03457, EC 4.2.1.19). Catalysed by imidazoleglycerol-phosphate dehydratase: CMV14_01415.
7) 3-(Imidazol-4-yl)-2-oxopropyl phosphate => L-Histidinol phosphate. L-Histidinol phosphate + 2-Oxoglutarate <=> 3-(Imidazol-4-yl)-2-oxopropyl phosphate + L-Glutamate (R03243, EC 2.6.1.9). Catalysed by histidinol-phosphate aminotransferase: CMV14_00875.
8) L-Histidinol phosphate => L-Histidinol. L-Histidinol phosphate + H2O <=> L-Histidinol + Orthophosphate (R03013, EC 3.1.3.15). Catalysed by histidinol-phosphatase: hisN (CMV14_00015).
9) L-Histidinol => L-Histidinal. L-Histidinol + NAD+ <=> L-Histidinal + NADH + H+ (R03012, EC 1.1.1.23). Catalysed by histidinol dehydrogenase: hisD (CMV14_01605).
10) L-Histidinal => L-Histidine. L-Histidinal + H2O + NAD+ <=> L-Histidine + NADH + H+ (R01163, EC 1.1.1.23). Catalysed by histidinol dehydrogenase: hisD.

Reaction sequence 4
1) Phosphoenolpyruvate + D-Erythrose 4-phosphate => 2-Dehydro-3-deoxy-D-arabino-heptonate 7-phosphate. Phosphoenolpyruvate + D-Erythrose 4-phosphate + H2O <=> 2-Dehydro-3-deoxy-D-arabino-heptonate 7-phosphate + Orthophosphate (R01826, EC 2.5.1.54). Catalysed by 3-deoxy-7-phosphoheptulonate synthase: CMV14_13825.
2) 2-Dehydro-3-deoxy-D-arabino-heptonate 7-phosphate => 3-Dehydroquinate. 2-Dehydro-3-deoxy-D-arabino-heptonate 7-phosphate <=> 3-Dehydroquinate + Orthophosphate (R03083, EC 4.2.3.4). Catalysed by 3-dehydroquinate synthase: CMV14_11055.
3) 3-Dehydroquinate => 3-Dehydroshikimate. 3-Dehydroquinate <=> 3-Dehydroshikimate + H2O (R03084, EC 4.2.1.10). Catalysed by 3-dehydroquinate dehydratase II: aroQ (CMV14_17030).
4) 3-Dehydroshikimate => Shikimate. Shikimate + NADP+ <=> 3-Dehydroshikimate + NADPH + H+ (R02413, EC 1.1.1.25). Catalysed by shikimate dehydrogenase: aroE (CMV14_01730).
5) Shikimate => Shikimate 3-phosphate. ATP + Shikimate <=> ADP + Shikimate 3-phosphate (R02412, EC 2.7.1.71). Catalysed by shikimate kinase: CMV14_11060.
6) Shikimate 3-phosphate => 5-O-(1-Carboxyvinyl)-3-phosphoshikimate. Phosphoenolpyruvate + Shikimate 3-phosphate <=> Orthophosphate + 5-O-(1-Carboxyvinyl)-3-phosphoshikimate (R03460, EC 2.5.1.19). Catalysed by 3-phosphoshikimate 1-carboxyvinyltransferase: aroA (CMV14_00140).
7) 5-O-(1-Carboxyvinyl)-3-phosphoshikimate => Chorismate. 5-O-(1-Carboxyvinyl)-3-phosphoshikimate <=> Chorismate + Orthophosphate (R01714, EC 4.2.3.5). Catalysed by chorismate synthase: CMV14_17225.

Reaction sequence 5
1) Chorismate => Anthranilate. Chorismate + Ammonia <=> Anthranilate + Pyruvate + H2O (R00985, EC 4.1.3.27). Catalysed by anthranilate synthase component I: CMV14_23335; anthranilate synthase component II: CMV14_00390. Alternatively: Chorismate + L-Glutamine <=> Anthranilate + Pyruvate + L-Glutamate (R00986, EC 4.1.3.27). Catalysed by anthranilate synthase component I: CMV14_23335; anthranilate synthase component II: CMV14_00390.
2) Anthranilate => N-(5-Phospho-D-ribosyl)anthranilate. N-(5-Phospho-D-ribosyl)anthranilate + Diphosphate <=> Anthranilate + 5-Phospho-alpha-D-ribose 1-diphosphate (R01073, EC 2.4.2.18). Catalysed by anthranilate phosphoribosyltransferase: trpD (CMV14_00395).
3) N-(5-Phospho-D-ribosyl)anthranilate <=> 1-(2-Carboxyphenylamino)-1-deoxy-D-ribulose 5-phosphate (R03509, EC 5.3.1.24). Catalysed by phosphoribosylanthranilate isomerase: CMV14_01365.
4) 1-(2-Carboxyphenylamino)-1-deoxy-D-ribulose 5-phosphate => Indoleglycerol phosphate. 1-(2-Carboxyphenylamino)-1-deoxy-D-ribulose 5-phosphate <=> Indoleglycerol phosphate + CO2 + H2O (R03508, EC 4.1.1.48). Catalysed by indole-3-glycerol phosphate synthase: CMV14_00430.
5) Indoleglycerol phosphate => L-Tryptophan. L-Serine + Indoleglycerol phosphate <=> L-Tryptophan + D-Glyceraldehyde 3-phosphate + H2O (R02722, EC 4.2.1.20). Catalysed by tryptophan synthase alpha chain: CMV14_01375; tryptophan synthase beta chain: trpB (CMV14_01370).

Reaction sequence 6
1) Glycerone phosphate <=> D-Glyceraldehyde 3-phosphate. D-Glyceraldehyde 3-phosphate <=> Glycerone phosphate (R01015, EC 5.3.1.1). Catalysed by triosephosphate isomerase (TIM): CMV14_23325.
2) D-Glyceraldehyde 3-phosphate <=> 3-Phospho-D-glyceroyl phosphate. D-Glyceraldehyde 3-phosphate + Orthophosphate + NAD+ <=> 3-Phospho-D-glyceroyl phosphate + NADH + H+ (R01061, EC 1.2.1.12). Catalysed by glyceraldehyde 3-phosphate dehydrogenase (phosphorylating): gap (CMV14_02740).
3) 3-Phospho-D-glyceroyl phosphate <=> 3-Phospho-D-glycerate. ATP + 3-Phospho-D-glycerate <=> ADP + 3-Phospho-D-glyceroyl phosphate (R01512, EC 2.7.2.3). Catalysed by phosphoglycerate kinase: pgk (CMV14_02730).
4) 3-Phospho-D-glycerate <=> 2-Phospho-D-glycerate. 2-Phospho-D-glycerate <=> 3-Phospho-D-glycerate (R01518, EC 5.4.2.11). Catalysed by 2,3-bisphosphoglycerate-dependent phosphoglycerate mutase: CMV14_02605; 2,3-bisphosphoglycerate-dependent phosphoglycerate mutase: CMV14_26180, CMV14_26335.
5) 2-Phospho-D-glycerate <=> Phosphoenolpyruvate. 2-Phospho-D-glycerate <=> Phosphoenolpyruvate + H2O (R00658, EC 4.2.1.11). Catalysed by enolase 1/2/3: CMV14_13515.
6) Phosphoenolpyruvate => Pyruvate. ATP + Pyruvate <=> ADP + Phosphoenolpyruvate (R00200, EC 2.7.1.40). Catalysed by pyruvate kinase: pyk (CMV14_03090).

Reaction sequence 7
1) L-Aspartate => 4-Phospho-L-aspartate. Reaction R00480 (CMV14_17695), as in step 1 of reaction sequence 2.
2) 4-Phospho-L-aspartate => L-Aspartate 4-semialdehyde. Reaction R02291 (CMV14_02420), as in step 2 of reaction sequence 2.
3) L-Aspartate 4-semialdehyde => L-Homoserine. L-Homoserine + NAD+ <=> L-Aspartate 4-semialdehyde + NADH + H+ (R01773, EC 1.1.1.3). Catalysed by homoserine dehydrogenase: CMV14_15525. Alternatively: L-Homoserine + NADP+ <=> L-Aspartate 4-semialdehyde + NADPH + H+ (R01775, EC 1.1.1.3). Catalysed by homoserine dehydrogenase: CMV14_15525.
4) L-Homoserine => O-Phospho-L-homoserine. ATP + L-Homoserine <=> ADP + O-Phospho-L-homoserine (R01771, EC 2.7.1.39). Catalysed by homoserine kinase type II: thrB (CMV14_03060).
5) O-Phospho-L-homoserine => L-Threonine. O-Phospho-L-homoserine + H2O <=> L-Threonine + Orthophosphate (R01466, EC 4.2.3.1). Catalysed by threonine synthase: CMV14_07685, CMV14_18495.

Reaction sequence 8
1) L-Glutamate => N-Acetyl-L-glutamate. Acetyl-CoA + L-Glutamate <=> CoA + N-Acetyl-L-glutamate (R00259, EC 2.3.1.1). Catalysed by glutamate N-acetyltransferase / amino-acid N-acetyltransferase: CMV14_02540.
2) N-Acetyl-L-glutamate => N-Acetyl-L-glutamate 5-phosphate. ATP + N-Acetyl-L-glutamate <=> ADP + N-Acetyl-L-glutamate 5-phosphate (R02649, EC 2.7.2.8). Catalysed by acetylglutamate kinase: argB (CMV14_02250).
3) N-Acetyl-L-glutamate 5-phosphate => N-Acetyl-L-glutamate 5-semialdehyde. N-Acetyl-L-glutamate 5-semialdehyde + Orthophosphate + NADP+ <=> N-Acetyl-L-glutamate 5-phosphate + NADPH + H+ (R03443, EC 1.2.1.38). Catalysed by N-acetyl-gamma-glutamyl-phosphate reductase: argC (CMV14_11475).
4) N-Acetyl-L-glutamate 5-semialdehyde => N-Acetylornithine. N-Acetylornithine + 2-Oxoglutarate <=> N-Acetyl-L-glutamate 5-semialdehyde + L-Glutamate (R02283, EC 2.6.1.11). Catalysed by acetylornithine/N-succinyldiaminopimelate aminotransferase: CMV14_07705.
5) N-Acetylornithine => L-Ornithine. N-Acetylornithine + L-Glutamate <=> L-Ornithine + N-Acetyl-L-glutamate (R02282, EC 2.3.1.35). Catalysed by glutamate N-acetyltransferase / amino-acid N-acetyltransferase: CMV14_02540.

Reaction sequence 9
1) D-Fructose 6-phosphate + D-Glyceraldehyde 3-phosphate <=> D-Erythrose 4-phosphate + D-Xylulose 5-phosphate (R01067, EC 2.2.1.1). Catalysed by transketolase: tkt (CMV14_02745).
2) D-Erythrose 4-phosphate + D-Fructose 6-phosphate <=> Sedoheptulose 7-phosphate + D-Glyceraldehyde 3-phosphate. Sedoheptulose 7-phosphate + D-Glyceraldehyde 3-phosphate <=> D-Erythrose 4-phosphate + D-Fructose 6-phosphate (R08575, EC 2.2.1.2). Catalysed by transaldolase: fsa (CMV14_14100).
3) Sedoheptulose 7-phosphate + D-Glyceraldehyde 3-phosphate <=> D-Ribose 5-phosphate + D-Xylulose 5-phosphate (R01641, EC 2.2.1.1). Catalysed by transketolase: tkt.
4) D-Xylulose 5-phosphate <=> D-Ribulose 5-phosphate. D-Ribulose 5-phosphate <=> D-Xylulose 5-phosphate (R01529, EC 5.1.3.1). Catalysed by ribulose-phosphate 3-epimerase: CMV14_04765.
5) D-Ribulose 5-phosphate <=> D-Ribose 5-phosphate. D-Ribose 5-phosphate <=> D-Ribulose 5-phosphate (R01056, EC 5.3.1.6). Catalysed by ribose 5-phosphate isomerase B: rpiB (CMV14_09185).

Reaction sequence 10
1) 3-Phospho-D-glycerate <=> 3-Phosphonooxypyruvate. 3-Phospho-D-glycerate + NAD+ <=> 3-Phosphonooxypyruvate + NADH + H+ (R01513, EC 1.1.1.95). Catalysed by D-3-phosphoglycerate dehydrogenase / 2-oxoglutarate reductase: CMV14_17095.
2) 3-Phosphonooxypyruvate <=> O-Phospho-L-serine. O-Phospho-L-serine + 2-Oxoglutarate <=> 3-Phosphonooxypyruvate + L-Glutamate (R04173, EC 2.6.1.52). Catalysed by phosphoserine aminotransferase: CMV14_17090.
3) O-Phospho-L-serine => L-Serine. O-Phospho-L-serine + H2O <=> L-Serine + Orthophosphate (R00582, EC 3.1.3.3). Catalysed by phosphoserine phosphatase: serB (CMV14_11925).

Reaction sequence 11
1) Chorismate <=> Prephenate (R01715, EC 5.4.99.5). Catalysed by chorismate mutase: CMV14_21945.
2) Prephenate => Phenylpyruvate. Prephenate <=> Phenylpyruvate + H2O + CO2 (R01373, EC 4.2.1.51). Catalysed by prephenate dehydratase: CMV14_17080.
3) Phenylpyruvate => L-Phenylalanine. L-Phenylalanine + 2-Oxoglutarate <=> Phenylpyruvate + L-Glutamate (R00694, EC 2.6.1.1, 2.6.1.57, 2.6.1.9). Catalysed by aspartate aminotransferase: CMV14_20840, CMV14_21665; histidinol-phosphate aminotransferase: CMV14_00875; aromatic-amino-acid transaminase: CMV14_09725.

Reaction sequence 12
1) Chorismate => Prephenate. Reaction R01715 (CMV14_21945), as in step 1 of reaction sequence 11.
2) Prephenate => L-Arogenate. Oxaloacetate + L-Arogenate <=> L-Aspartate + Prephenate (R01731, EC 2.6.1.57). Catalysed by aromatic-amino-acid transaminase: CMV14_09725.
3) L-Arogenate => L-Tyrosine. L-Arogenate + NAD+ <=> L-Tyrosine + CO2 + NADH + H+ (R00732, EC 1.3.1.43). Catalysed by cyclohexadieny/prephenate dehydrogenase: CMV14_00870.

Reaction sequence 13
1) Oxaloacetate + Acetyl-CoA => Citrate. Citrate + CoA <=> Acetyl-CoA + H2O + Oxaloacetate (R00351, EC 2.3.3.1). Catalysed by citrate synthase: gltA (CMV14_00460).
2) Citrate => Isocitrate. Citrate <=> cis-Aconitate + H2O (R01325, EC 4.2.1.3). Catalysed by aconitate hydratase: acnA (CMV14_01305); aconitate hydratase 2 / 2-methylisocitrate dehydratase: CMV14_01300. Then: Isocitrate <=> cis-Aconitate + H2O (R01900, EC 4.2.1.3). Catalysed by aconitate hydratase: acnA; aconitate hydratase 2 / 2-methylisocitrate dehydratase: CMV14_01300. Alternatively: Citrate <=> Isocitrate (R01324, EC 4.2.1.3). Catalysed by aconitate hydratase: acnA; aconitate hydratase 2 / 2-methylisocitrate dehydratase: CMV14_01300.
3) Isocitrate => 2-Oxoglutarate. Isocitrate + NADP+ <=> Oxalosuccinate + NADPH + H+ (R01899, EC 1.1.1.42). Catalysed by isocitrate dehydrogenase: CMV14_13475. Then: Oxalosuccinate <=> 2-Oxoglutarate + CO2 (R00268, EC 1.1.1.42). Catalysed by isocitrate dehydrogenase: CMV14_13475. Alternatively: Isocitrate + NADP+ <=> 2-Oxoglutarate + CO2 + NADPH + H+ (R00267, EC 1.1.1.42). Catalysed by isocitrate dehydrogenase: CMV14_13475.

Reaction sequence 14
1) L-Glutamate => L-Glutamyl 5-phosphate. ATP + L-Glutamate <=> ADP + L-Glutamyl 5-phosphate (R00239, EC 2.7.2.11). Catalysed by glutamate 5-kinase: CMV14_21445.
2) L-Glutamyl 5-phosphate => L-Glutamate 5-semialdehyde. L-Glutamate 5-semialdehyde + Orthophosphate + NADP+ <=> L-Glutamyl 5-phosphate + NADPH + H+ (R03313, EC 1.2.1.41). Catalysed by glutamate-5-semialdehyde dehydrogenase: CMV14_22025.
3) L-Glutamate 5-semialdehyde => (S)-1-Pyrroline-5-carboxylate. L-Glutamate 5-semialdehyde <=> (S)-1-Pyrroline-5-carboxylate + H2O (R03314). Non-enzymatic.
4) (S)-1-Pyrroline-5-carboxylate => L-Proline. L-Proline + NADP+ <=> (S)-1-Pyrroline-5-carboxylate + NADPH + H+ (R01251, EC 1.5.1.2). Catalysed by pyrroline-5-carboxylate reductase: proC (CMV14_18415).

Reaction sequence 15
1) Carbamoyl phosphate + L-Ornithine => L-Citrulline. Carbamoyl phosphate + L-Ornithine <=> Orthophosphate + L-Citrulline (R01398, EC 2.1.3.3). Catalysed by ornithine carbamoyltransferase: argF (CMV14_07710).
2) L-Citrulline + L-Aspartate => N-(L-Arginino)succinate. ATP + L-Citrulline + L-Aspartate <=> AMP + Diphosphate + N-(L-Arginino)succinate (R01954, EC 6.3.4.5). Catalysed by argininosuccinate synthase: CMV14_02000.
3) N-(L-Arginino)succinate => L-Arginine + Fumarate. N-(L-Arginino)succinate <=> Fumarate + L-Arginine (R01086, EC 4.3.2.1). Catalysed by argininosuccinate lyase: argH (CMV14_01900).

Reaction sequence 16
1) L-Serine => O-Acetyl-L-serine. L-Serine + Acetyl-CoA <=> O-Acetyl-L-serine + CoA (R00586, EC 2.3.1.30). Catalysed by serine O-acetyltransferase: CMV14_18525, CMV14_21745.
2) O-Acetyl-L-serine + Hydrogen sulfide => L-Cysteine. O-Acetyl-L-serine + Hydrogen sulfide <=> L-Cysteine + Acetate (R00897, EC 2.5.1.47). Catalysed by cysteine synthase: cysK (CMV14_08990), CMV14_21140.

Reaction sequence 17 (genes listed for only part of it)
1) L-Aspartate => 4-Phospho-L-aspartate. Reaction R00480 (CMV14_17695), as in step 1 of reaction sequence 2.
2) 4-Phospho-L-aspartate => L-Aspartate 4-semialdehyde. Reaction R02291 (CMV14_02420), as in step 2 of reaction sequence 2.
3) L-Aspartate 4-semialdehyde => L-Homoserine. Reaction R01773 (CMV14_15525), as in step 3 of reaction sequence 7. Alternatively: Reaction R01775 (CMV14_15525), as in step 3 of reaction sequence 7.
4) L-Homoserine => O-Succinyl-L-homoserine. Succinyl-CoA + L-Homoserine <=> CoA + O-Succinyl-L-homoserine (R01777, EC 2.3.1.46). Catalysed by homoserine O-acetyltransferase/O-succinyltransferase: CMV14_00880.
5) O-Succinyl-L-homoserine => L-Cystathionine. Reaction R03260. No gene is listed for this step.
6) From the product of step 3: L-Homoserine => O-Phospho-L-homoserine. Reaction R01771 (thrB), as in step 4 of reaction sequence 7.
7) O-Phospho-L-homoserine => L-Cystathionine. Reaction R13363. No gene is listed for this step.
8) L-Cystathionine => L-Homocysteine. L-Cystathionine + H2O <=> L-Homocysteine + Ammonia + Pyruvate (R01286, EC 4.4.1.13). Catalysed by cysteine-S-conjugate beta-lyase: metC (CMV14_22100).
9) L-Homocysteine => L-Methionine. 5-Methyltetrahydrofolate + L-Homocysteine <=> Tetrahydrofolate + L-Methionine (R00946, EC 2.1.1.13). Catalysed by 5-methyltetrahydrofolate--homocysteine methyltransferase: metH (CMV14_23565), CMV14_23570.

Reaction sequence 18
1) Chorismate => Prephenate. Reaction R01715 (CMV14_21945), as in step 1 of reaction sequence 11.
2) Prephenate => 3-(4-Hydroxyphenyl)pyruvate. Prephenate + NAD+ <=> 3-(4-Hydroxyphenyl)pyruvate + CO2 + NADH + H+ (R01728, EC 1.3.1.12). Catalysed by cyclohexadieny/prephenate dehydrogenase: CMV14_00870.
3) 3-(4-Hydroxyphenyl)pyruvate => L-Tyrosine. L-Tyrosine + 2-Oxoglutarate <=> 3-(4-Hydroxyphenyl)pyruvate + L-Glutamate (R00734, EC 2.6.1.1, 2.6.1.57, 2.6.1.9). Catalysed by aspartate aminotransferase: CMV14_20840, CMV14_21665; histidinol-phosphate aminotransferase: CMV14_00875; aromatic-amino-acid transaminase: CMV14_09725.

Reaction sequence 19 (genes listed for only part of it)
1) Pyruvate => (R)-2-Methylmalate. Reaction R07399. No gene is listed for this step.
2) (R)-2-Methylmalate => 2-Methylmaleate. (R)-2-Methylmalate <=> 2-Methylmaleate + H2O (R03896, EC 4.2.1.35). Catalysed by 3-isopropylmalate/(R)-2-methylmalate dehydratase large subunit: CMV14_16700, leuC (CMV14_16990); 3-isopropylmalate/(R)-2-methylmalate dehydratase small subunit: CMV14_16695, leuD (CMV14_16980).
3) 2-Methylmaleate => D-erythro-3-Methylmalate. 2-Methylmaleate + H2O <=> D-erythro-3-Methylmalate (R03898, EC 4.2.1.35). Catalysed by 3-isopropylmalate/(R)-2-methylmalate dehydratase large subunit: CMV14_16700, leuC; 3-isopropylmalate/(R)-2-methylmalate dehydratase small subunit: CMV14_16695, leuD.
4) D-erythro-3-Methylmalate => 2-Oxobutanoate. 2-Oxobutanoate + CO2 + NADH + H+ <=> D-erythro-3-Methylmalate + NAD+ (R00994, EC 1.1.1.85). Catalysed by 3-isopropylmalate dehydrogenase: leuB (CMV14_17740).

Further reactions
L-Threonine => 2-Oxobutanoate. L-Threonine <=> 2-Oxobutanoate + Ammonia (R00996, EC 4.3.1.19). Catalysed by threonine dehydratase: CMV14_03715, CMV14_23535.
L-Methionine => S-Adenosyl-L-methionine. Orthophosphate + Diphosphate + S-Adenosyl-L-methionine <=> ATP + L-Methionine + H2O (R00177, EC 2.5.1.6). Catalysed by S-adenosylmethionine synthetase: CMV14_03615.
D-Fructose 6-phosphate <=> D-Fructose 1,6-bisphosphate. ATP + D-Fructose 6-phosphate <=> ADP + D-Fructose 1,6-bisphosphate (R00756, EC 2.7.1.11). Catalysed by ATP-dependent phosphofructokinase / diphosphate-dependent phosphofructokinase: CMV14_00835.
D-Fructose 1,6-bisphosphate <=> D-Glyceraldehyde 3-phosphate. D-Fructose 1,6-bisphosphate <=> Glycerone phosphate + D-Glyceraldehyde 3-phosphate (R01068, EC 4.1.2.13). Catalysed by fructose-bisphosphate aldolase, class I: CMV14_02715.
L-Arogenate => L-Phenylalanine. L-Arogenate <=> L-Phenylalanine + H2O + CO2 (R00691, EC 4.2.1.51). Catalysed by prephenate dehydratase: CMV14_17080.
D-Ribose 5-phosphate => 5-Phospho-alpha-D-ribose 1-diphosphate. ATP + D-Ribose 5-phosphate <=> AMP + 5-Phospho-alpha-D-ribose 1-diphosphate (R01049, EC 2.7.6.1). Catalysed by ribose-phosphate pyrophosphokinase: CMV14_24280, CMV14_25250.
Pyruvate => Oxaloacetate. ATP + Pyruvate + HCO3- <=> ADP + Orthophosphate + Oxaloacetate (R00344, EC 6.4.1.1). Catalysed by pyruvate carboxylase: CMV14_11160.
3-Methyl-2-oxobutanoic acid => alpha-Isopropylmalate. alpha-Isopropylmalate + CoA <=> Acetyl-CoA + 3-Methyl-2-oxobutanoic acid + H2O (R01213, EC 2.3.3.13). Catalysed by 2-isopropylmalate synthase: CMV14_12190.
alpha-Isopropylmalate => (2R,3S)-3-Isopropylmalate. (2R,3S)-3-Isopropylmalate <=> alpha-Isopropylmalate (R10170, EC 4.2.1.33). Catalysed by 3-isopropylmalate/(R)-2-methylmalate dehydratase large subunit: CMV14_16700, leuC; 3-isopropylmalate/(R)-2-methylmalate dehydratase small subunit: CMV14_16695, leuD.
(2R,3S)-3-Isopropylmalate => 4-Methyl-2-oxopentanoate. (2R,3S)-3-Isopropylmalate + NAD+ <=> 4-Methyl-2-oxopentanoate + CO2 + NADH + H+ (R10052, EC 1.1.1.85). Catalysed by 3-isopropylmalate dehydrogenase: leuB.
L-Aspartate <=> Oxaloacetate. L-Aspartate + 2-Oxoglutarate <=> Oxaloacetate + L-Glutamate (R00355, EC 2.6.1.1). Catalysed by aspartate aminotransferase: CMV14_20840, CMV14_21665.
L-Aspartate => L-Asparagine. ATP + L-Aspartate + L-Glutamine + H2O <=> AMP + Diphosphate + L-Asparagine + L-Glutamate (R00578, EC 6.3.5.4). Catalysed by asparagine synthase (glutamine-hydrolysing): CMV14_06400.
L-Glutamate => L-Glutamine. ATP + L-Glutamate + Ammonia <=> ADP + Orthophosphate + L-Glutamine (R00253, EC 6.3.1.2). Catalysed by glutamine synthetase: glnA (CMV14_10810).
L-Glutamine => L-Glutamate. 2 L-Glutamate + NADP+ <=> L-Glutamine + 2-Oxoglutarate + NADPH + H+ (R00114, EC 1.4.1.13). Catalysed by glutamate synthase (NADPH) large chain: CMV14_13850, CMV14_15625; glutamate synthase (NADPH) small chain: gltD (CMV14_13855), CMV14_15635.
L-Threonine <=> Glycine. L-Threonine <=> Glycine + Acetaldehyde (R00751, EC 4.1.2.48). Catalysed by threonine aldolase: CMV14_01550.
Glycine <=> L-Serine. 5,10-Methylenetetrahydrofolate + Glycine + H2O <=> Tetrahydrofolate + L-Serine (R00945, EC 2.1.2.1). Catalysed by glycine hydroxymethyltransferase: glyA (CMV14_09180).
L-Serine => Pyruvate. L-Serine <=> Pyruvate + Ammonia (R00220, EC 4.3.1.17, 4.3.1.19). Catalysed by L-serine dehydratase: CMV14_00185, CMV14_07270; threonine dehydratase: CMV14_03715, CMV14_23535.
(S)-1-Pyrroline-5-carboxylate => L-Proline. L-Proline + NAD+ <=> (S)-1-Pyrroline-5-carboxylate + NADH + H+ (R01248, EC 1.5.1.2). Catalysed by pyrroline-5-carboxylate reductase: proC.
O-Phospho-L-serine => L-Cysteine. O-Phospho-L-serine + Hydrogen sulfide <=> L-Cysteine + Orthophosphate (R07274, EC 2.5.1.47). Catalysed by cysteine synthase: cysK, CMV14_21140.
L-Phenylalanine => L-Tyrosine. Tetrahydrobiopterin + L-Phenylalanine + Oxygen <=> Dihydrobiopterin + L-Tyrosine + H2O (R01795, EC 1.14.16.1). Catalysed by phenylalanine-4-hydroxylase: CMV14_15210.
L-Histidinol => L-Histidine. L-Histidinol + 2 NAD+ + H2O <=> L-Histidine + 2 NADH + 2 H+ (R01158, EC 1.1.1.23). Catalysed by histidinol dehydrogenase: hisD.
L-Leucine <=> 4-Methyl-2-oxopentanoate. L-Leucine + 2-Oxoglutarate <=> 4-Methyl-2-oxopentanoate + L-Glutamate (R01090, EC 2.6.1.42). Catalysed by branched-chain amino acid aminotransferase: CMV14_06565.

The pathway described above: Biosynthesis of amino acids - Rhizorhabdus dicambivorans
KEGG pathway rdi01230
Class: Pathway map

This map presents a modular architecture of the biosynthesis pathways of twenty amino acids, which may be viewed as consisting of the core part and its extensions. The core part is the KEGG module for conversion of three-carbon compounds from glyceraldehyde-3P to pyruvate, together with the pathways around serine and glycine. This KEGG module is the most conserved one in the KEGG MODULE database and is found in almost all the completely sequenced genomes. The extensions are the pathways containing the reaction modules RM001, RM033, RM032, and RM002 for biosynthesis of branched-chain amino acids (left) and basic amino acids (bottom), and the pathways for biosynthesis of histidine and aromatic amino acids (top right). It is interesting to note that the so-called essential amino acids that cannot be synthesized in human and other organisms generally appear in these extensions. Furthermore, the bottom extension of basic amino acids appears to be most divergent containing multiple pathways for lysine biosynthesis and multiple gene sets for arginine biosynthesis.

Modules complete in this genome
Valine/isoleucine biosynthesis, pyruvate => valine / 2-oxobutanoate => isoleucine (M00019)
Serine biosynthesis, glycerate-3P => serine (M00020)
Cysteine biosynthesis, serine => cysteine (M00021)
Shikimate pathway, phosphoenolpyruvate + erythrose-4P => chorismate (M00022)
Tryptophan biosynthesis, chorismate => tryptophan (M00023)
Phenylalanine biosynthesis, chorismate => phenylpyruvate => phenylalanine (M00024)
Histidine biosynthesis, PRPP => histidine (M00026)
Ornithine biosynthesis, glutamate => ornithine (M00028)
Tyrosine biosynthesis, chorismate => arogenate => tyrosine (M00040)
Citrate cycle, first carbon oxidation, oxaloacetate => 2-oxoglutarate (M00010)
Glycolysis, core module involving three-carbon compounds (M00002)
PRPP biosynthesis, ribose-5P => PRPP (M00005)
Pentose phosphate pathway, non-oxidative phase, fructose-6P => ribose-5P (M00007)
Proline biosynthesis, glutamate => proline (M00015)
Lysine biosynthesis, succinyl-DAP pathway, aspartate => lysine (M00016)
Threonine biosynthesis, aspartate => homoserine => threonine (M00018)
Isoleucine biosynthesis, threonine => 2-oxobutanoate => isoleucine (M00570)
Leucine biosynthesis, 2-oxoisovalerate => 2-oxoisocaproate (M00432)
Arginine biosynthesis, ornithine => arginine (M00844)
